One subsystem of HS (PaulineGHG/aucomana), a genome-scale metabolic model of an organism or community that the file does not name: 3 reactions and 10 genes.

1. propionate kinase
   ATP + acetate <-> ADP + acetyl phosphate  (cytosol)
   Genes: (CP000802_1_3302) or (CP000802_1_2435) or (CP000802_1_1935)

2. phosphate acetyltransferase
   phosphate + acetyl-CoA <-> acetyl phosphate + coenzyme A  (cytosol)
   Genes: (CP000802_1_2576) or (CP000802_1_2436) or (CP000802_1_2581) or (CP000802_1_2680)

3. pyruvate dehydrogenase (cytochrome)
   pyruvate + coenzyme A + NAD+ -> acetyl-CoA + CO2 + NADH  (cytosol)
   Genes: (CP000802_1_0118) or (CP000802_1_0119) or (CP000802_1_0972)

Subsystem: pyruvate fermentation to acetate II